Glycolysis/gluconeogenesis in Enterococcus faecalis B4270
Subsystem of AGORA2 Enterococcus faecalis B4270, a genome-scale metabolic model of Enterococcus faecalis B4270, version 2.01. It holds 30 reactions and 36 genes.

- H2O + Salicin 6-phosphate -> 2-(Hydroxymethyl)phenol + D-Glucose 6-phosphate in the cytosol. 6-phospho-beta-glucosidase (EC 3.2.1.86), encoded by SQG_RS14275 or SQG_RS13350 or SQG_RS07455 or SQG_RS18565 or SQG_RS07460 or SQG_RS07550 or SQG_RS12525.
- D-Glucose 6-phosphate <-> beta-D-glucose 6-phosphate in the cytosol. alpha-D-Glucose 6-phosphate ketol-isomerase (EC 5.3.1.9), encoded by SQG_RS13375.
- beta-D-glucose 6-phosphate <-> D-Fructose 6-phosphate in the cytosol. beta-D-Glucose 6-phosphate ketol-isomerase (EC 5.3.1.9), encoded by SQG_RS13375.
- ATP + D-Fructose 6-phosphate -> ADP + D-Fructose 1,6-bisphosphate + H+ in the cytosol. Phosphofructokinase (EC 2.7.1.11), encoded by 1157405.3.988_22.peg.
- D-Fructose 1,6-bisphosphate <-> Dihydroxyacetone phosphate + Glyceraldehyde 3-phosphate in the cytosol. Fructose-Bisphosphate Aldolase (EC 4.1.2.13), encoded by 1157405.3.1107_5.peg.
- Dihydroxyacetone phosphate <-> Glyceraldehyde 3-phosphate in the cytosol. Triose-Phosphate Isomerase (EC 5.3.1.1), encoded by 1157405.3.1861_45.peg.
- Glyceraldehyde 3-phosphate + NAD+ + phosphate <-> 3-Phospho-D-glyceroyl phosphate + H+ + NADH in the cytosol. Glyceraldehyde-3-Phosphate Dehydrogenase (EC 1.2.1.12, 1.2.1.59), no gene assigned.
- 3-Phospho-D-glycerate + ATP <-> 3-Phospho-D-glyceroyl phosphate + ADP in the cytosol. Phosphoglycerate Kinase (EC 2.7.2.3), encoded by 1157405.3.1862_30.peg.
- D-Fructose 1,6-bisphosphate + H2O -> D-Fructose 6-phosphate + phosphate in the cytosol. Fructose-Bisphosphatase (EC 3.1.3.11), encoded by 1157405.3.1430_9.peg.
- D-Glucose 6-phosphate <-> D-Fructose 6-phosphate in the cytosol. Glucose-6-Phosphate Isomerase (EC 5.3.1.9), encoded by 1157405.3.1347_27.peg or 1157405.3.1416_27.peg.
- beta D-Glucose 1-phosphate <-> beta-D-glucose 6-phosphate in the cytosol. phosphoglucomutase (EC 5.4.2.2), encoded by SQG_RS06120 or SQG_RS11055.
- D-Glucose 1-phosphate <-> D-Glucose 6-phosphate in the cytosol. Phosphoglucomutase (EC 5.4.2.2, 5.4.2.5, 5.4.2.8), no gene assigned.
- H2O + Salicin 6-phosphate -> 2-(Hydroxymethyl)phenol + beta-D-glucose 6-phosphate in the cytosol. Salicin 6 phosphate glucohydrolase (EC 3.2.1.86), encoded by SQG_RS13350 or SQG_RS07455 or SQG_RS14275 or SQG_RS12525 or SQG_RS07550 or SQG_RS18565 or SQG_RS07460.
- Arbutin 6-phosphate + H2O -> D-Glucose 6-phosphate + Hydroquinone in the cytosol. Arbutin 6-phosphate glucohydrolase (EC 3.2.1.86), encoded by SQG_RS13350 or SQG_RS07455 or SQG_RS14275 or SQG_RS12525 or SQG_RS07460 or SQG_RS18565 or SQG_RS07550.
- Arbutin 6-phosphate + H2O -> beta-D-glucose 6-phosphate + Hydroquinone in the cytosol. Arbutin 6-phosphate glucohydrolase (EC 3.2.1.86), encoded by SQG_RS14275 or SQG_RS13350 or SQG_RS07455 or SQG_RS18565 or SQG_RS07460 or SQG_RS07550 or SQG_RS12525.
- Acetate + ATP + CoA -> Acetyl-CoA + AMP + Diphosphate in the cytosol. Acetyl Coenzyme A Synthetase (EC 6.2.1.1), no gene assigned.
- S-Acetyldihydrolipoamide + CoA <-> Acetyl-CoA + dihydrolipoamide in the cytosol. pyruvate dehydrogenase (dihydrolipoamide) reversible (EC 2.3.1.12), encoded by SQG_RS13075.
- dihydrolipoamide + NAD+ -> H+ + lipoamide + NADH in the cytosol. pyruvate dehydrogenase (dihydrolipoamide dehydrogenase) (EC 1.8.1.4), encoded by SQG_RS13080 or SQG_RS20350.
- Ethanol + NAD+ <-> Acetaldehyde + H+ + NADH in the cytosol. alcohol dehydrogenase (ethanol) (EC 1.1.1.1, 1.1.1.71), encoded by SQG_RS15305 or SQG_RS14410 or SQG_RS10780.
- 6-Phospho-beta-D-glucosyl-(1,4)-D-glucose + H2O -> D-Glucose 6-phosphate + D-glucose in the cytosol. 6-phospho-beta-glucosidase (EC 3.2.1.86), encoded by SQG_RS13350 or SQG_RS07455 or SQG_RS14275 or SQG_RS12525 or SQG_RS18565 or SQG_RS07460 or SQG_RS07550.
- beta D-glucose <-> D-glucose in the cytosol. aldose 1-epimerase (glucose), reversible (EC 5.1.3.3), encoded by SQG_RS11050 or SQG_RS11675.
- ATP + D-glucose -> ADP + D-Glucose 6-phosphate + H+ in the cytosol. Hexokinase (D-Glucose:ATP) (EC 2.7.1.1, 2.7.1.2), encoded by SQG_RS19440.
- D-Glycerate 2-phosphate <-> H2O + Phosphoenolpyruvate in the cytosol. Enolase (EC 4.2.1.11), encoded by 1157405.3.1860_3.peg.
- ADP + H+ + Phosphoenolpyruvate -> ATP + Pyruvate in the cytosol. Pyruvate Kinase (EC 2.7.1.40), encoded by 1157405.3.989_36.peg.
- L-lactate + NAD+ <-> H+ + NADH + Pyruvate in the cytosol. L-Lactate Dehydrogenase (EC 1.1.1.27), encoded by SQG_RS09555 or SQG_RS05075.
- ATP + phosphate + Pyruvate -> AMP + H+ + Phosphoenolpyruvate + Diphosphate in the cytosol. Pyruvate,phosphate dikinase. (EC 2.7.9.1), encoded by SQG_RS11390.
- ATP + D-Fructose 1-phosphate -> ADP + D-Fructose 1,6-bisphosphate + H+ in the cytosol. fructose-1-phosphate kinase (EC 2.7.1.56), encoded by (SQG_RS09815 or SQG_RS09935) and (SQG_RS15215 or SQG_RS09815).
- ATP + beta D-glucose -> ADP + beta-D-glucose 6-phosphate + H+ in the cytosol. ATPD-glucose 6-phosphotransferase (EC 2.7.1.1), encoded by SQG_RS19440.
- ATP + D-Tagatose 6-phosphate -> ADP + H+ + D-Tagatose 1,6-biphosphate in the cytosol. Phosphofructokinase (EC 2.7.1.11), encoded by ((SQG_RS15215 or SQG_RS09815) and (SQG_RS09815 or SQG_RS09935)) or SQG_RS11495.
- D-Glycerate 2-phosphate <-> 3-Phospho-D-glycerate in the cytosol. Phosphoglycerate Mutase (EC 5.4.2.1, 5.4.2.11, 5.4.2.12), encoded by 1157405.3.162_33.peg.

Genes: SQG_RS14275, SQG_RS13350, SQG_RS07455, SQG_RS18565, SQG_RS07460, SQG_RS07550, SQG_RS12525, SQG_RS15305, SQG_RS14410, SQG_RS10780, 1157405.3.1860_3.peg, 1157405.3.1107_5.peg, 1157405.3.1430_9.peg, SQG_RS09815, SQG_RS09935, SQG_RS15215, SQG_RS13375, SQG_RS11050, SQG_RS11675, SQG_RS19440, SQG_RS09555, SQG_RS05075, SQG_RS13075, SQG_RS13080, SQG_RS20350, 1157405.3.988_22.peg, SQG_RS11495, 1157405.3.1347_27.peg, 1157405.3.1416_27.peg, 1157405.3.1862_30.peg, 1157405.3.162_33.peg, SQG_RS06120, SQG_RS11055, SQG_RS11390, 1157405.3.989_36.peg, 1157405.3.1861_45.peg